KBase model GCF_000196675.1: Glycolysis / Gluconeogenesis
Organism: Pseudonocardia benzenivorans CB1190
20 reactions and 61 genes.
The model file names no subsystems; reactions are grouped by the subsystem or pathway that their identifiers have in BiGG, VMH, KEGG or MetaCyc, so a group may be only a fragment of its pathway.

1. D-Glyceraldehyde-3-phosphate:NAD+ oxidoreductase(phosphorylating), EC 1.2.1.12, 1.2.1.59
   NAD + Phosphate + Glyceraldehyde3-phosphate ⇌ NADH + H+ + 1,3-Bisphospho-D-glycerate  (cytosol)
   Genes: PSED_RS17075 and PSED_RS31045 and PSED_RS24195

2. ATP:3-phospho-D-glycerate 1-phosphotransferase, EC 2.7.2.3
   ATP + 3-Phosphoglycerate ⇌ ADP + 1,3-Bisphospho-D-glycerate  (cytosol)
   Genes: PSED_RS31040 and PSED_RS17070

3. 3-Phospho-D-glyceroyl phosphate phosphohydrolase, EC 3.6.1.7
   H2O + 1,3-Bisphospho-D-glycerate → Phosphate + H+ + 3-Phosphoglycerate  (cytosol)
   Genes: PSED_RS23740

4. 2-Phospho-D-glycerate 2,3-phosphomutase, EC 5.4.2.1, 5.4.2.11, 5.4.2.12
   2-Phospho-D-glycerate ⇌ 3-Phosphoglycerate  (cytosol)
   Genes: (PSED_RS25390 and PSED_RS25375 and PSED_RS00815 and PSED_RS11675 and PSED_RS14425 and PSED_RS28130 and PSED_RS25515 and PSED_RS12655) or PSED_RS31310

5. GTP:oxaloacetate carboxy-lyase (adding GTP;phosphoenolpyruvate-forming), EC 4.1.1.32
   Oxaloacetate + GTP → CO2 + GDP + Phosphoenolpyruvate  (cytosol)
   Genes: PSED_RS32945

6. ATP:pyruvate 2-O-phosphotransferase, EC 2.7.1.40
   ATP + Pyruvate ⇌ ADP + Phosphoenolpyruvate + H+  (cytosol)
   Genes: PSED_RS14355

7. 2-phospho-D-glycerate hydro-lyase (phosphoenolpyruvate-forming), EC 4.2.1.11
   2-Phospho-D-glycerate ⇌ H2O + Phosphoenolpyruvate  (cytosol)
   Genes: PSED_RS04520

8. (S)-Lactate:NAD+ oxidoreductase, EC 1.1.1.27
   NAD + L-Lactate ⇌ NADH + Pyruvate + H+  (cytosol)
   Genes: PSED_RS20245 and PSED_RS25810 and PSED_RS26525 and PSED_RS13005

9. pyruvate:thiamin diphosphate acetaldehydetransferase (decarboxylating), EC 1.2.4.1, 2.2.1.6, 4.1.1.1
   Pyruvate + TPP + H+ → CO2 + 2-Hydroxyethyl-ThPP  (cytosol)
   Genes: (PSED_RS09120 and PSED_RS09125) or (PSED_RS19635 and PSED_RS10760) or (PSED_RS18520 and PSED_RS32900 and PSED_RS10435 and PSED_RS32895)

10. 2-(alpha-Hydroxyethyl)thiamine diphosphate:lipoamide, EC 1.2.4.1
   Lipoamide + 2-Hydroxyethyl-ThPP ⇌ TPP + S-Acetyldihydrolipoamide  (cytosol)
   Genes: (PSED_RS19635 and PSED_RS10760) or (PSED_RS18520 and PSED_RS32900 and PSED_RS10435 and PSED_RS32895)

11. acetyl-CoA:enzyme N6-(dihydrolipoyl)lysine S-acetyltransferase, EC 2.3.1.12
   Acetyl-CoA + Dihydrolipoamide ⇌ CoA + S-Acetyldihydrolipoamide  (cytosol)
   Genes: PSED_RS18530 and PSED_RS32890

12. D-glyceraldehyde-3-phosphate aldose-ketose-isomerase, EC 5.3.1.1
   Glyceraldehyde3-phosphate ⇌ Glycerone-phosphate  (cytosol)
   Genes: PSED_RS17065

13. Ethanol:NAD+ oxidoreductase, EC 1.1.1.1, 1.1.1.71
   NAD + Ethanol ⇌ NADH + H+ + Acetaldehyde  (cytosol)
   Genes: PSED_RS11150 and PSED_RS11385 and PSED_RS03350 and PSED_RS07475 and PSED_RS24850 and PSED_RS15120 and PSED_RS27180 and PSED_RS33730 and PSED_RS10500 and PSED_RS19605 and PSED_RS01510

14. Acetaldehyde:NAD+ oxidoreductase, EC 1.2.1.3, 1.2.1.5
   H2O + NAD + Acetaldehyde → NADH + Acetate + 2 H+  (cytosol)
   Genes: PSED_RS10860 and PSED_RS09020 and PSED_RS09530 and PSED_RS08570 and PSED_RS06950 and PSED_RS28935 and PSED_RS10865 and PSED_RS14890

15. Acetate:CoA ligase (AMP-forming), EC 6.2.1.1
   ATP + CoA + Acetate ⇌ PPi + AMP + Acetyl-CoA + H+  (cytosol)
   Genes: PSED_RS02055 and PSED_RS23930 and PSED_RS02845 and PSED_RS13600

16. alpha-D-Glucose 1-phosphate 1,6-phosphomutase, EC 5.4.2.2, 5.4.2.5
   Glucose-1-phosphate ⇌ D-glucose-6-phosphate  (cytosol)
   Genes: PSED_RS18210

17. alpha-D-Glucose 6-phosphate ketol-isomerase, EC 5.1.3.15, 5.3.1.9
   D-glucose-6-phosphate ⇌ beta-D-Glucose 6-phosphate  (cytosol)
   Genes: PSED_RS10140

18. beta-D-Glucose 6-phosphate ketol-isomerase, EC 5.3.1.9
   beta-D-Glucose 6-phosphate ⇌ D-fructose-6-phosphate  (cytosol)
   Genes: PSED_RS10140

19. ATP:beta-D-glucose 6-phosphotransferase, EC 2.7.1.1, 2.7.1.2
   ATP + beta-D-Glucose ⇌ ADP + H+ + beta-D-Glucose 6-phosphate  (cytosol)
   Genes: PSED_RS13875 and PSED_RS21990

20. D-glucose 1-epimerase, EC 5.1.3.3
   D-Glucose ⇌ beta-D-Glucose  (cytosol)
   Genes: PSED_RS13550

Genes: PSED_RS19635, PSED_RS10760, PSED_RS18520, PSED_RS32900, PSED_RS10435, PSED_RS32895, PSED_RS14355, PSED_RS17075, PSED_RS31045, PSED_RS24195, PSED_RS10860, PSED_RS09020, PSED_RS09530, PSED_RS08570, PSED_RS06950, PSED_RS28935, PSED_RS10865, PSED_RS14890, PSED_RS32945, PSED_RS10140, PSED_RS20245, PSED_RS25810, PSED_RS26525, PSED_RS13005, PSED_RS17065, PSED_RS18530, PSED_RS32890, PSED_RS13875, PSED_RS21990, PSED_RS31040, PSED_RS17070, PSED_RS25390, PSED_RS25375, PSED_RS00815, PSED_RS11675, PSED_RS14425, PSED_RS28130, PSED_RS25515, PSED_RS12655, PSED_RS31310, PSED_RS23740, PSED_RS11150, PSED_RS11385, PSED_RS03350, PSED_RS07475, PSED_RS24850, PSED_RS15120, PSED_RS27180, PSED_RS33730, PSED_RS10500, PSED_RS19605, PSED_RS01510, PSED_RS09120, PSED_RS09125, PSED_RS04520, PSED_RS02055, PSED_RS23930, PSED_RS02845, PSED_RS13600, PSED_RS18210, PSED_RS13550